Alanine and Aspartate Metabolism in Bacteroides sp.
Subsystem of Bacteroides sp. 9_1_42FAA (cgj-tang/MAMBO_MCMC_run), a genome-scale metabolic model of Bacteroides sp.. It holds 10 reactions and 19 genes.
The model file names no subsystems; reactions are grouped by the subsystem or pathway that their identifiers have in BiGG, VMH, KEGG or MetaCyc, so a group may be only a fragment of its pathway.

1. Alanine dehydrogenase (EC 1.4.1.1)
   L-alanine + H2O + NAD+ ⇌ H+ + NADH + Ammonium + pyruvate  (cytosol)
   Genes: 0000000.0.peg.4489 [g99]

2. alanine racemase, EC 5.1.1.1
   L-alanine ⇌ D-alanine  (cytosol)
   Genes: 457395.6.peg.3351 [g100]

3. D-alanine--D-alanine ligase (EC 6.3.2.4)
   2 D-alanine + ATP → ADP + D-Alanyl-D-alanine + H+ + phosphate  (cytosol)
   Genes: 0000000.0.peg.4005 [g92]

4. argininosuccinate synthase, reversible, EC 6.3.4.5
   L-aspartate(1-) + ATP + L-citrulline ⇌ AMP + N(omega)-(L-Arginino)succinate + H+ + Diphosphate  (cytosol)
   Genes: 457395.6.peg.1364 [g129]

5. asparagine synthase (glutamine-hydrolysing), EC 6.3.5.4
   L-aspartate(1-) + ATP + L-glutamine + H2O → AMP + L-asparagine + L-glutamate(1-) + H+ + Diphosphate  (cytosol)
   Genes: 457395.6.peg.282 [g136]

6. L-Asparagine amidohydrolase Alanine and aspartate metabolism / Cyanoamino acid metabolism / Nitrogen metabolism EC:3.5.1.1 EC:3.5.1.38
   L-asparagine + H2O → L-aspartate(1-) + Ammonium  (cytosol)
   Genes: 457395.6.peg.1398 [g853] or 457395.6.peg.373 [g854]

7. asparagine synthetase, EC 6.3.1.1
   L-aspartate(1-) + ATP + Ammonium → AMP + L-asparagine + H+ + Diphosphate  (cytosol)
   Genes: 457395.6.peg.430 [g137]

8. L-aspartate oxidase, EC 1.4.3.16
   L-aspartate(1-) + H2O + O2 → Hydrogen peroxide + Ammonium + Oxaloacetate  (cytosol)
   Genes: 0000000.0.peg.761 [g144]

9. aspartate transaminase, EC 2.6.1.1
   2-Oxoglutarate + L-aspartate(1-) ⇌ L-glutamate(1-) + Oxaloacetate  (cytosol)
   Genes: 457395.6.peg.133 [g146] or 457395.6.peg.2416 [g147] or 457395.6.peg.4082 [g148] or 457395.6.peg.464 [g149] or 457395.6.peg.465 [g150] or 457395.6.peg.634 [g151]

10. L-aspartase, EC 4.3.1.1
   L-aspartate(1-) → Fumarate + Ammonium  (cytosol)
   Genes: 457395.6.peg.125 [g140] or 457395.6.peg.147 [g141] or 457395.6.peg.2717 [g142] or 457395.6.peg.4069 [g143]

Genes: 0000000.0.peg.4005, 0000000.0.peg.4489, 457395.6.peg.3351, 457395.6.peg.1364, 457395.6.peg.282, 457395.6.peg.430, 0000000.0.peg.761, 457395.6.peg.125, 457395.6.peg.147, 457395.6.peg.2717, 457395.6.peg.4069, 457395.6.peg.133, 457395.6.peg.2416, 457395.6.peg.4082, 457395.6.peg.464, 457395.6.peg.465, 457395.6.peg.634, 457395.6.peg.1398, 457395.6.peg.373